712531.0 (lanl/friendlyNets): Folate biosynthesis
Organism: Selenomonas sp. oral taxon 137
11 reactions and 8 genes.
The model file names no subsystems; reactions are grouped by the subsystem or pathway that their identifiers have in BiGG, VMH, KEGG or MetaCyc, so a group may be only a fragment of its pathway.

1. 2-amino-4-hydroxy-6-(D-erythro-1,2,3-trihydroxypropyl)-7,8-dihydropteridine glycolaldehyde-lyase, EC 4.1.2.25
   Dihydroneopterin <=> Glycolaldehyde + 6-hydroxymethyl dihydropterin  (cytosol)
   Genes: EFR40564.1

2. ATP:2-amino-4-hydroxy-6-hydroxymethyl-7,8-dihydropteridine 6'-pyrophosphotransferase, EC 2.7.6.3
   ATP + 6-hydroxymethyl dihydropterin => AMP + H+ + 2-Amino-4-hydroxy-6-hydroxymethyl-7-8-dihydropteridinediphosphate  (cytosol)
   Genes: EFR40442.1

3. 2-amino-4-hydroxy-6-hydroxymethyl-7,8-dihydropteridine-diphosphate:4-aminobenzoate 2-amino-4-hydroxydihydropteridine-6-methenyltransferase, EC 2.5.1.15
   ABEE + 2-Amino-4-hydroxy-6-hydroxymethyl-7-8-dihydropteridinediphosphate => PPi + H+ + Dihydropteroate  (cytosol)
   Genes: EFR40634.1 or EFR40442.1

4. 2-amino-4-hydroxy-6-hydroxymethyl-7,8-dihydropteridine:4-aminobenzoate 2-amino-4-hydroxydihydropteridine-6-methenyltransferase, EC 2.5.1.15
   ABEE + 6-hydroxymethyl dihydropterin <=> H2O + Dihydropteroate  (cytosol)
   Genes: EFR40634.1 or EFR40442.1

5. 7,8-dihydropteroate:L-glutamate ligase (ADP-forming), EC 6.3.2.12, 6.3.2.17
   ATP + L-Glutamate + Dihydropteroate => Dihydrofolate + ADP + Phosphate + H+  (cytosol)
   Genes: EFR41888.1 and EFR41888.1

6. GTP 8,9-hydrolase, EC 3.5.4.16
   H2O + GTP => Formamidopyrimidine nucleoside triphosphate  (cytosol)
   Genes: EFR40449.1 or EFR41961.1

7. formamidopyrimidine nucleoside triphosphate amidohydrolase, EC 3.5.4.16
   Formamidopyrimidine nucleoside triphosphate + H2O <=> 2,5-Diaminopyrimidine nucleoside triphosphate + Formate + H+  (cytosol)
   Genes: EFR40449.1 or EFR41961.1

8. 2,5-Diaminopyrimidine nucleoside triphosphate mutase, EC 3.5.4.16
   2,5-Diaminopyrimidine nucleoside triphosphate <=> 2,5-Diamino-6-(5'-triphosphoryl-3',4'-trihydroxy-2'-oxopentyl)- amino-4-oxopyrimidine  (cytosol)
   Genes: EFR40449.1 or EFR41961.1

9. 2-Amino-4-hydroxy-6-(erythro-1,2,3-trihydroxypropyl) dihydropteridine triphosphate hydrolase, EC 3.5.4.16
   2,5-Diamino-6-(5'-triphosphoryl-3',4'-trihydroxy-2'-oxopentyl)- amino-4-oxopyrimidine => 7,8-Dihydroneopterin 3'-triphosphate + H2O  (cytosol)
   Genes: EFR40449.1 or EFR41961.1 or EFR39822.1

10. Tetrahydrofolate:L-glutamate gamma-ligase (ADP-forming), EC 6.3.2.17
   ATP + L-Glutamate + Tetrahydrofolate => THF-L-glutamate + ADP + Phosphate + H+  (cytosol)
   Genes: EFR41888.1

11. 7-aminomethyl-7-carbaguanine:NADP+ oxidoreductase, EC 1.7.1.13
   Base Q + 2 NADP <=> 7-Cyano-7-deazaguanine + 2 NADPH + 3 H+  (cytosol)
   Genes: EFR40507.1